iCN718 strain model 470.3351: Urea cycle and metabolism of amino groups
Organism: Acinetobacter baumannii strain 470.3351
20 reactions and 25 genes.

- ATP C10H12N5O13P3 + L-Glutamate → ADP C10H12N5O10P2 + L-Glutamate 5-phosphate in the cytosol. Glutamate 5-kinase (EC 2.7.2.11), encoded by ABAYE0962.
- L-Glutamate 5-phosphate + H+ + Nicotinamide adenine dinucleotide phosphate - reduced → L-Glutamate 5-semialdehyde + Nicotinamide adenine dinucleotide phosphate + Phosphate in the cytosol. Glutamate-5-semialdehyde dehydrogenase (EC 1.2.1.41), encoded by ABAYE3276.
- L-Glutamate 5-semialdehyde ⇌ 1-Pyrroline-5-carboxylate + H2O + H+ in the cytosol. L-glutamate 5-semialdehyde dehydratase (spontaneous), no gene assigned.
- 1-Pyrroline-5-carboxylate + 2 H+ + Nicotinamide adenine dinucleotide phosphate - reduced ⇌ Nicotinamide adenine dinucleotide phosphate + L-Proline in the cytosol. Pyrroline-5-carboxylate reductase (EC 1.5.1.2), encoded by ABAYE2533 or ABAYE3151.
- 1-Pyrroline-5-carboxylate + 2 H+ + Nicotinamide adenine dinucleotide - reduced → Nicotinamide adenine dinucleotide + L-Proline in the cytosol. Pyrroline-5-carboxylate reductase(nadh) (EC 1.5.1.2, 1.5.99.8), encoded by ABAYE2533 or ABAYE3151.
- Acetyl-CoA + L-Glutamate → N-Acetyl-L-glutamate + Coenzyme A + H+ in the cytosol. N-acetylglutamate synthase (EC 2.3.1.1), encoded by ABAYE3105 or ABAYE3839.
- N-Acetyl-L-glutamate + ATP C10H12N5O13P3 → N-Acetyl-L-glutamyl 5-phosphate + ADP C10H12N5O10P2 in the cytosol. Acetylglutamate kinase (EC 2.7.2.8), encoded by ABAYE2927.
- N-Acetyl-L-glutamyl 5-phosphate + H+ + Nicotinamide adenine dinucleotide phosphate - reduced → N-Acetyl-L-glutamate 5-semialdehyde + Nicotinamide adenine dinucleotide phosphate + Phosphate in the cytosol. N-acetyl-g-glutamyl-phosphate reductase (EC 1.2.1.38), encoded by ABAYE1653.
- N-Acetyl-L-glutamate 5-semialdehyde + L-Glutamate → N2-Acetyl-L-ornithine + 2-Oxoglutarate in the cytosol. Acetylornithine transaminase (EC 2.6.1.11), encoded by ABAYE1625.
- N2-Acetyl-L-ornithine + L-Glutamate ⇌ N-Acetyl-L-glutamate + Ornithine in the cytosol. Ornithine transacetylase (EC 2.3.1.35), encoded by ABAYE3105.
- Carbamoyl phosphate + Ornithine → L-Citrulline + H+ + Phosphate in the cytosol. Ornithine carbamoyltransferase (EC 2.1.3.3), encoded by ABAYE1571.
- L-Aspartate + ATP C10H12N5O13P3 + L-Citrulline ⇌ AMP C10H12N5O7P + N(omega)-(L-Arginino)succinate + H+ + Diphosphate in the cytosol. Argininosuccinate synthase (EC 6.3.4.5), encoded by ABAYE2641.
- N(omega)-(L-Arginino)succinate ⇌ L-Arginine + Fumarate in the cytosol. Argininosuccinate lyase (EC 4.3.2.1), encoded by ABAYE3511.
- H2O + N4 Acetylaminobutanal C6H11NO2 + Nicotinamide adenine dinucleotide ⇌ 4 Acetamidobutanoate C6H10NO3 + 2 H+ + Nicotinamide adenine dinucleotide - reduced in the cytosol. N4 AcetylaminobutanalNAD oxidoreductase (EC 1.2.1.3), encoded by ABAYE1028 or ABAYE1460 or ABAYE2333 or ABAYE2837.
- 4-Aminobutanal + H2O + Nicotinamide adenine dinucleotide phosphate ⇌ 4-Aminobutanoate + 2 H+ + Nicotinamide adenine dinucleotide phosphate - reduced in the cytosol. 4-Aminobutyraldehyde:NAD+ oxidoreductase (EC 1.2.1, 1.2.1.3), encoded by ABAYE1028 or ABAYE1460 or ABAYE2333 or ABAYE2837.
- 4-Aminobutanoate + L-Histidine ⇌ H2O + Homocarnosine in the cytosol. Alpha-Aminobutyryl histidine hydrolase (EC 3.4.13.18, 3.4.13.20, 3.4.13.3), encoded by ABAYE1209.
- 5-Methylthioadenosine + H2O ⇌ 5-Methylthio-D-ribose + Adenine in the cytosol. Methylthioadenosine nucleosidase (EC 3.2.2.16, 3.2.2.9), encoded by ABAYE3028 or ABAYE3846.
- 4 Guanidinobutanamide C5H13N4O + H2O ⇌ 4 Guanidinobutanoate C5H11N3O2 + Ammonium in the cytosol. GUANIDINOBUTANAMIDE-NH3-RXN (EC 3.5.1.4), encoded by ABAYE1700 or ABAYE2422.
- H2O + 2 H+ + Urea CH4N2O ⇌ CO2 + 2 Ammonium in the cytosol. Urease (EC 3.5.1.5), encoded by ABAYE2776 and ABAYE2777 and ABAYE2778.
- Allophanate C2H3N2O3 + H2O + 3 H+ ⇌ 2 CO2 + 2 Ammonium in the cytosol. Allophanate hydrolase (EC 3.5.1.54), encoded by ABAYE2439.

Genes: ABAYE0962, ABAYE3276, ABAYE2533, ABAYE3151, ABAYE3105, ABAYE3839, ABAYE2927, ABAYE1653, ABAYE1625, ABAYE1571, ABAYE2641, ABAYE3511, ABAYE1028, ABAYE1460, ABAYE2333, ABAYE2837, ABAYE3028, ABAYE3846, ABAYE1209, ABAYE1700, ABAYE2422, ABAYE2776, ABAYE2777, ABAYE2778, ABAYE2439